One subsystem of Oscillatoria-nigro-viridis (paromita98/RECONSTRUCTION-OF-GENOME-SCALE-METABOLIC-MODEL), a genome-scale metabolic model of an organism or community that the file does not name: 9 reactions.

1. S-Adenosyl-L-methionine:catechol O-methyltransferase, EC 2.1.1.6
   S-Adenosyl-L-methionine + Catechol ⇌ H+ + S-Adenosyl-homocysteine + Guaiacol  (cytosol)

2. S-Adenosyl-L-methionine:catechol O-methyltransferase, EC 2.1.1.6
   S-Adenosyl-L-methionine + Arterenol ⇌ H+ + S-Adenosyl-homocysteine + L-Normetanephrine  (cytosol)

3. S-Adenosyl-L-methionine:catechol O-methyltransferase, EC 2.1.1.6
   S-Adenosyl-L-methionine + L-Adrenaline ⇌ H+ + S-Adenosyl-homocysteine + L-Metanephrine  (cytosol)

4. S-Adenosyl-L-methionine:catechol O-methyltransferase, EC 2.1.1.6
   S-Adenosyl-L-methionine + Homoprotocatechuate ⇌ H+ + S-Adenosyl-homocysteine + Homovanillate  (cytosol)

5. S-Adenosyl-L-methionine:catechol O-methyltransferase, EC 2.1.1.6
   S-Adenosyl-L-methionine + Dopamine ⇌ H+ + S-Adenosyl-homocysteine + 3-Methoxytyramine  (cytosol)

6. S-adenosyl-L-methionine:2-Hydroxyestrone O-methyltransferase, EC 2.1.1.6
   S-Adenosyl-L-methionine + 2-Hydroxyestrone ⇌ H+ + S-Adenosyl-homocysteine + 2-Methoxyestrone  (cytosol)

7. rxn03260, EC 2.1.1.6
   S-Adenosyl-L-methionine + 2-OH-Estradiol ⇌ H+ + S-Adenosyl-homocysteine + 2-Methoxyestradiol-17beta  (cytosol)

8. S-Adenosyl-L-methionine:catechol O-methyltransferase, EC 2.1.1.6
   S-Adenosyl-L-methionine + 3,4-Dihydroxyphenylethyleneglycol ⇌ H+ + S-Adenosyl-homocysteine + 3-Methoxy-4-hydroxyphenylethyleneglycol  (cytosol)

9. S-Adenosyl-L-methionine:catechol O-methyltransferase, EC 2.1.1.6
   S-Adenosyl-L-methionine + Dihydroxymandelic acid ⇌ H+ + S-Adenosyl-homocysteine + Vanillylmandelic acid  (cytosol)

Subsystem: L-dopa degradation